One subsystem of 292.416 (emmamglass/ProbioticsAndWomensHealth), a genome-scale metabolic model of Burkholderia cepacia: 29 reactions and 46 genes.
The model file names no subsystems; reactions are grouped by the subsystem or pathway that their identifiers have in BiGG, VMH, KEGG or MetaCyc, so a group may be only a fragment of its pathway.
Gene identifiers with a prefix, such as roa:Pd630_LPD00219, appear to be sequence matches in KEGG and can belong to other species.

reaction | equation | compartment | EC | gene rule | PMID
3-Hydroxyphenylacetate,NADH:oxygen oxidoreductase (3-hydroxylating) | 3-Hydroxyphenylacetate + NADH + O2 + H+ -> Homoprotocatechuate + H2O + NAD | cytosol | 1.14.13.3, 1.14.14.9 | roa:Pd630_LPD00219 or bcep:APZ15_20730 or bcep:APZ15_21270 | -
3,4-Dihydroxyphenylacetate:oxygen 2,3-oxidoreductase (decyclizing) | O2 + Homoprotocatechuate -> 5-Carboxymethyl-2-hydroxymuconic semialdehyde + H+ | cytosol | 1.13.11.15 | bcep:APZ15_17820 | -
5-carboxymethyl-2-hydroxymuconic-semialdehyde:NAD+ oxidoreductase | 5-Carboxymethyl-2-hydroxymuconic semialdehyde + H2O + NAD <-> NADH + 2 H+ + 5-Carboxymethyl-2-hydroxymuconate | cytosol | 1.1.1.312, 1.2.1.45, 1.2.1.60 | bcep:APZ15_17825 | -
5-Carboxymethyl-2-Hydroxymuconate Delta2,Delta4-2-Oxo,Delta3-Isomerase | 5-Carboxymethyl-2-hydroxymuconate <-> 5-Carboxy-2-oxohept-3-enedioate | cytosol | 5.3.3.10 | bcep:APZ15_17815 or bur:Bcep18194_B0126 or rin:ACS15_0042 | -
5-Oxopent-3-ene-1,2,5-tricarboxylate carboxy-lyase | H+ + 5-Carboxy-2-oxohept-3-enedioate -> 2-Hydroxyhepta-2,4-dienedioate + CO2 | cytosol | 4.1.1.68 | bcep:APZ15_17830 or bcep:APZ15_17835 | -
rxn02885 | 2-Oxohept-3-enedioate <-> 2-Hydroxyhepta-2,4-dienedioate | cytosol | 5.3.2.M1, 5.3.3.- | bcep:APZ15_17830 or bcep:APZ15_17835 | -
2,4-dihydroxyhept-2-enedioate hydro-lyase | H2O + 2-Hydroxyhepta-2,4-dienedioate <-> 2,4-Dihydroxyhept-2-enedioate | cytosol | 4.2.1.- | bcep:APZ15_17810 or bpt:Bpet2634 | -
rxn01203 | Pyruvate + 4-Oxobutanoate <-> 2,4-Dihydroxyhept-2-enedioate | cytosol | 4.1.2.- | bcep:APZ15_17805 | -
rxn02883 | H2O + 2-Oxohept-3-enedioate <-> 2,4-Dihydroxyhept-2-enedioate | cytosol | 4.2.1.- | bcep:APZ15_17810 or bpt:Bpet2634 | -
4-hydroxyphenylacetate,NADH:oxygen oxidoreductase (3-hydroxylating) | 4-Hydroxyphenylacetate + NADH + O2 + H+ -> Homoprotocatechuate + H2O + NAD | cytosol | 1.14.13.3, 1.14.14.9 | roa:Pd630_LPD00219 or bcep:APZ15_20730 or bcep:APZ15_21270 | -
Homogentisate 1,2-dioxygenase | Homogentisate + O2 -> 4-Maleylacetoacetate + H+ | cytosol | 1.13.11.5 | bcep:APZ15_07740 | -
Maleylacetoacetate Isomerase, Nucleus | 4-Maleylacetoacetate <-> Fumarylacetoacetate | cytosol | 5.2.1.2 | bcep:APZ15_18315 | -
4-Fumarylacetoacetate fumarylhydrola | Fumarylacetoacetate + H2O -> H+ + Fumarate + Acetoacetate | cytosol | 3.7.1.2 | bcep:APZ15_02440 or bcep:APZ15_07745 | -
Gentisate:oxygen 1,2-oxidoreductase (decyclizing) | O2 + Gentisate -> Maleylpyruvate + H+ | cytosol | 1.13.11.4 | bcep:APZ15_18325 | -
3-Maleylpyruvate cis-trans-isomerase | Maleylpyruvate <-> 3-Fumarylpyruvate | cytosol | 5.2.1.2, 5.2.1.4 | bcep:APZ15_01920 | -
3-Fumarylpyruvate Fumarylhydrolase | 3-Fumarylpyruvate + H2O -> Pyruvate + H+ + Fumarate | cytosol | 3.7.1.-, 3.7.1.20, 3.7.1.5 | rdi:CMV14_13110 or bcep:APZ15_18320 or bcep:APZ15_30535 or bstl:BBJ41_22450 | -
Adrenaline Oxidase | L-Adrenaline + H2O + O2 -> H2O2 + Methanamine + 3,4-Dihydroxymandelaldehyde | cytosol | 1.4.3.4 | sxi:SXIM_49010 or bstl:BBJ41_34945 or bstl:BBJ41_34965 | -
3,4-Dihydroxyphenylglycolaldehyde Reductase | 3,4-Dihydroxymandelaldehyde + NADH + H+ <-> 3,4-Dihydroxyphenylethyleneglycol + NAD | cytosol | 1.1.1.1 | bcep:APZ15_31450 or reh:H16_B1699 or atu:Atu1595 or rpb:RPB_1148 or bur:Bcep18194_B2077 or trb:HB776_05105 or bxe:Bxe_C1266 or bul:BW21_1944 or sca:SCA_2269 or jar:G7057_08870 or bpe:BP0777 or bcn:Bcen_1994 or bgz:XH91_13140 or bcep:APZ15_32720 or ret:RHE_CH00460 or std:SPPN_10495 or rme:Rmet_5102 | -
Normetanephrine Oxidase | L-Normetanephrine + H2O + O2 -> 3-Methoxy-4-hydroxyphenylglycolaldehyde + NH3 + H2O2 | cytosol | 1.4.3.4 | sxi:SXIM_49010 or bstl:BBJ41_34945 or bstl:BBJ41_34965 | -
4-(2-Aminoethyl)-1,2-benzenediol:oxygen | Dopamine + H2O + O2 -> Protocatechuatealdehyde + NH3 + H2O2 | cytosol | 1.4.3.21, 1.4.3.4, 1.4.3.6 | sxi:SXIM_49010 or bstl:BBJ41_34945 or bstl:BBJ41_34965 | -
Tyramine:oxygen oxidoreductase(deaminating)(flavin-containing) | Tyramine + H2O + O2 -> 4-Hydroxyphenylacetaldehyde + NH3 + H2O2 | cytosol | 1.4.3.21, 1.4.3.4, 1.4.3.6 | sxi:SXIM_49010 or bstl:BBJ41_34945 or bstl:BBJ41_34965 | -
4-Hydroxyphenylethanol:NAD+ oxidoreductase | NADH + H+ + 4-Hydroxyphenylacetaldehyde <-> Tyrosol + NAD | cytosol | 1.1.1.1, 1.1.1.90 | bcep:APZ15_36385 | -
Metanephrine Oxidase | L-Metanephrine + H2O + O2 -> H2O2 + Methanamine + 3-Methoxy-4-hydroxyphenylglycolaldehyde | cytosol | 1.4.3.4 | sxi:SXIM_49010 or bstl:BBJ41_34945 or bstl:BBJ41_34965 | -
3-Methoxytyramine:Oxygen Oxidoreductase (Deaminating) (Copper-Containing) | 3-Methoxytyramine + H2O + O2 -> 3-Methoxy-4-hydroxyphenylacetaldehyde + NH3 + H2O2 | cytosol | 1.4.3.4 | sxi:SXIM_49010 or bstl:BBJ41_34945 or bstl:BBJ41_34965 | -
Noradrenaline Oxidase | Arterenol + H2O + O2 -> NH3 + H2O2 + 3,4-Dihydroxymandelaldehyde | cytosol | 1.4.3.4 | sxi:SXIM_49010 or bstl:BBJ41_34945 or bstl:BBJ41_34965 | -
5,6-Dihydroxyindole:oxygen oxidoreductase | 2 DHI + O2 -> 2 Indole-5,6-quinone + 2 H2O | cytosol | 1.14.18.1 | bcep:APZ15_36815 | -
L-Tyrosine:oxygen oxidoreductase | O2 + 2 H+ + L-Tyrosine -> H2O + L-Dopa | cytosol | 1.14.18.1 | bcep:APZ15_36815 | -
3,4-Dihydroxy-L-Phenylalanine:Oxygen 4,5-Oxidoreductase (Recyclizing) | L-Dopa + O2 -> 4-(L-Alanin-3-yl)-2-hydroxy-cis,cis-muconate 6-semialdehyde + H+ | cytosol | 1.13.11.-, 1.13.11.29 | bcep:APZ15_06090 | -
L-Tyrosine,L-dopa:oxygen oxidoreductase | O2 + L-Tyrosine -> Dopaquinone + H2O | cytosol | 1.10.3.1, 1.14.18.1 | bcep:APZ15_36815 | -

Subsystem: Tyrosine metabolism